One subsystem of Path2Models BMID000000142029, a genome-scale metabolic model of Shewanella baltica (strain OS678): 31 reactions and 41 genes.
The model assigns no subsystems; reactions are grouped by the KEGG pathway of their KEGG reaction, so a group may be only a fragment of its pathway. Arrows are two-way because the pipeline did not curate directions.

1. L-serine hydro-lyase [adding 1-C-(indol-3-yl)glycerol 3-phosphate; L-tryptophan and glyceraldehyde-3-phosphate-forming], EC 4.2.1.20
   H2O + D-glyceraldehyde 3-phosphate + L-tryptophan zwitterion ⇌ L-serine + (1S,2R)-1-C-(indol-3-yl)glycerol 3-phosphate(2-)  (intracellular)
   Genes: trpB or trpA or MetaCyc_GJDB_2892_MONOMER

2. (1S,2R)-1-C-(indol-3-yl)glycerol 3-phosphate D-glyceraldehyde-3-phosphate-lyase, EC 4.1.2.8, 4.2.1.20
   indole + D-glyceraldehyde 3-phosphate ⇌ (1S,2R)-1-C-(indol-3-yl)glycerol 3-phosphate(2-)  (intracellular)
   Genes: trpA or MetaCyc_GJDB_2892_MONOMER or MetaCyc_GJDB_2893_MONOMER

3. 1-(2-Carboxyphenylamino)-1-deoxy-D-ribulose-5-phosphate carboxy-lyase(cyclizing), EC 4.1.1.48
   H(+) + 1-(2-carboxylatophenylamino)-1-deoxy-D-ribulose 5-phosphate(3-) ⇌ CO(2) + H2O + (1S,2R)-1-C-(indol-3-yl)glycerol 3-phosphate(2-)  (intracellular)
   Genes: trpCF or MetaCyc_GJDB_2890_MONOMER

4. prephenate hydro-lyase (decarboxylating; phenylpyruvate-forming), EC 1.3.1.12, 4.2.1.51, 4.2.1.91
   H(+) + prephenate ⇌ CO(2) + H2O + keto-phenylpyruvate  (intracellular)
   Genes: SBAL678_RS29975

5. L-arogenate hydro-lyase (decarboxylating; L-phenylalanine-forming), EC 4.2.1.51, 4.2.1.91
   H(+) + L-arogenate(1-) ⇌ CO(2) + H2O + L-phenylalanine  (intracellular)
   Genes: SBAL678_RS29975

6. Prephenate:NAD+ oxidoreductase(decarboxylating), EC 1.3.1.12, 1.3.1.43, 1.3.1.52
   prephenate + NAD(+) ⇌ NADH(2-) + CO(2) + 3-(4-hydroxyphenyl)pyruvate  (intracellular)
   Genes: tyrA

7. L-tyrosine:2-oxoglutarate aminotransferase, EC 2.6.1.1, 2.6.1.5, 2.6.1.57, 2.6.1.9
   2-oxoglutarate + L-tyrosine zwitterion ⇌ 3-(4-hydroxyphenyl)pyruvate + L-glutamate  (intracellular)
   Genes: hisC or SBAL678_RS34435 or MetaCyc_GJDB_2268_MONOMER

8. Prephenate:NADP+ oxidoreductase(decarboxylating), EC 1.3.1.13, 1.3.1.43
   CO(2) + 3-(4-hydroxyphenyl)pyruvate + NADPH ⇌ NADP(+) + prephenate  (intracellular)
   Genes: tyrA

9. Shikimate:NADP+ 3-oxidoreductase, EC 1.1.1.25, 1.1.1.282
   H(+) + NADPH + 3-Dehydroshikimate ⇌ NADP(+) + shikimate  (intracellular)
   Genes: aroE or MetaCyc_GJDB_39_MONOMER

10. ATP:shikimate 3-phosphotransferase, EC 2.7.1.71
   H(+) + 3-phosphoshikimate + ADP ⇌ ATP + shikimate  (intracellular)
   Genes: aroK or MetaCyc_GJDB_4365_MONOMER

11. Shikimate:pyrroloquinoline-quinone 3-oxidoreductase, EC 1.1.5.8, 1.1.99.25
   3-Dehydroshikimate + pyrroloquinoline quinol(3-) ⇌ pyrroloquinoline quinone + shikimate  (intracellular)
   Genes: aroE

12. shikimate:NAD+ 3-oxidoreductase, EC 1.1.1.-, 1.1.1.25, 1.1.1.282
   H(+) + NADH(2-) + 3-Dehydroshikimate ⇌ shikimate + NAD(+)  (intracellular)
   Genes: aroE

13. L-phenylalanine:NAD+ oxidoreductase (deaminating), EC 1.4.1.20, 1.4.1.9
   H2O + NAD(+) + L-phenylalanine ⇌ H(+) + NADH(2-) + NH4(+) + keto-phenylpyruvate  (intracellular)
   Genes: SBAL678_RS34435 or hisC

14. chorismate pyruvate-lyase (amino-accepting; anthranilate-forming), EC 4.1.3.27
   H(+) + anthranilate + H2O + pyruvate ⇌ NH4(+) + chorismate(2-)  (intracellular)
   Genes: SBAL678_RS37455 or SBAL678_RS37460

15. 5-O-(1-Carboxyvinyl)-3-phosphoshikimate phosphate-lyase (chorismate-forming), EC 4.2.3.5
   chorismate(2-) + phosphate ⇌ 5-O-(1-carboxylatovinyl)-3-phosphonatoshikimate  (intracellular)
   Genes: aroC or MetaCyc_GJDB_2935_MONOMER

16. Phosphoenolpyruvate:3-phosphoshikimate 5-O-(1-carboxyvinyl)-transferase, EC 2.5.1.19
   3-phosphoshikimate + phosphoenolpyruvate ⇌ 5-O-(1-carboxylatovinyl)-3-phosphonatoshikimate + phosphate  (intracellular)
   Genes: aroA or MetaCyc_GJDB_2459_MONOMER

17. Chorismate pyruvate-lyase (amino-accepting), EC 4.1.3.27
   H(+) + anthranilate + pyruvate + L-glutamate ⇌ chorismate(2-) + L-glutamine zwitterion  (intracellular)
   Genes: SBAL678_RS37455 or SBAL678_RS37460 or MetaCyc_GJDB_137_MONOMER or MetaCyc_GJDB_2887_MONOMER or MetaCyc_GJDB_2888_MONOMER or MetaCyc_GJDB_4031_MONOMER

18. Chorismate pyruvatemutase, EC 5.4.99.5
   chorismate(2-) ⇌ prephenate  (intracellular)
   Genes: tyrA or SBAL678_RS29975 or MetaCyc_GJDB_1362_MONOMER or MetaCyc_GJDB_1357_MONOMER

19. L-arogenate:2-oxoglutarate aminotransferase, EC 2.6.1.57, 2.6.1.78
   oxaloacetate + L-arogenate(1-) ⇌ L-aspartate(1-) + prephenate  (intracellular)
   Genes: SBAL678_RS34435

20. L-Phenylalanine:oxygen oxidoreductase (deaminating), EC 1.4.3.2
   H2O + dioxygen + L-phenylalanine ⇌ NH4(+) + keto-phenylpyruvate + hydrogen peroxide  (intracellular)
   Genes: SBAL678_RS34435 or hisC

21. L-Tyrosine:oxygen oxidoreductase (deaminating), EC 1.4.3.2
   H(+) + H2O + dioxygen + L-tyrosine zwitterion ⇌ H(+) + NH4(+) + 3-(4-hydroxyphenyl)pyruvate + hydrogen peroxide  (intracellular)
   Genes: SBAL678_RS34435 or hisC

22. L-tyrosine:pyruvate aminotransferase, EC 2.6.1.58
   pyruvate + L-tyrosine zwitterion ⇌ 3-(4-hydroxyphenyl)pyruvate + L-alanine zwitterion  (intracellular)
   Genes: SBAL678_RS34435 or hisC

23. L-phenylalanine:pyruvate aminotransferase, EC 2.6.1.58
   pyruvate + L-phenylalanine ⇌ keto-phenylpyruvate + L-alanine zwitterion  (intracellular)
   Genes: SBAL678_RS34435 or hisC

24. L-Phenylalanine:2-oxoglutarate aminotransferase, EC 2.6.1.1, 2.6.1.24, 2.6.1.42, 2.6.1.5, 2.6.1.57, 2.6.1.58, 2.6.1.60, 2.6.1.7, 2.6.1.9
   2-oxoglutarate + L-phenylalanine ⇌ keto-phenylpyruvate + L-glutamate  (intracellular)
   Genes: SBAL678_RS34435 or hisC or MetaCyc_GJDB_2268_MONOMER or MetaCyc_GJDB_2460_MONOMER

25. L-Phenylalanine,tetrahydrobiopterin:oxygen oxidoreductase (4-hydroxylating), EC 1.14.16.1
   5,6,7,8-tetrahydrobiopterin + dioxygen + L-phenylalanine ⇌ H2O + D-erythro-7,8-dihydrobiopterin + L-tyrosine zwitterion  (intracellular)
   Genes: phhA

26. L-serine hydro-lyase (adding indole; L-tryptophan-forming), EC 4.2.1.122, 4.2.1.20
   H2O + L-tryptophan zwitterion ⇌ indole + L-serine  (intracellular)
   Genes: trpB or trpA or MetaCyc_GJDB_2892_MONOMER

27. Phosphoenolpyruvate:D-erythrose-4-phosphate C-(1-carboxyvinyl)transferase (phosphate hydrolysing, 2-carboxy-2-oxoethyl-forming), EC 2.5.1.54, 4.1.2.15
   H2O + D-erythrose 4-phosphate(2-) + phosphoenolpyruvate ⇌ 7-phospho-2-dehydro-3-deoxy-D-arabino-heptonate + phosphate  (intracellular)
   Genes: SBAL678_RS29945 or SBAL678_RS36380 or aroG or MetaCyc_GJDB_1356_MONOMER or MetaCyc_GJDB_2667_MONOMER or MetaCyc_GJDB_3975_MONOMER

28. 2-Dehydro-3-deoxy-D-arabino-heptonate 7-phosphate phosphate-lyase (cyclyzing), EC 4.2.3.4, 4.6.1.3
   (-)-3-dehydroquinate + phosphate ⇌ 7-phospho-2-dehydro-3-deoxy-D-arabino-heptonate  (intracellular)
   Genes: aroB or MetaCyc_GJDB_4364_MONOMER

29. N-(5-Phospho-D-ribosyl)anthranilate:pyrophosphate phosphoribosyl-transferase, EC 2.4.2.18
   anthranilate + 5-phosphoribosyl diphosphate ⇌ diphosphate(3-) + N-(5-phosphonato-beta-D-ribosyl)anthranilate  (intracellular)
   Genes: trpD or MetaCyc_GJDB_2889_MONOMER

30. N-(5-Phospho-beta-D-ribosyl)anthranilate ketol-isomerase, EC 5.3.1.24
   N-(5-phosphonato-beta-D-ribosyl)anthranilate ⇌ 1-(2-carboxylatophenylamino)-1-deoxy-D-ribulose 5-phosphate(3-)  (intracellular)
   Genes: trpCF or MetaCyc_GJDB_2890_MONOMER

31. 3-Dehydroquinate hydro-lyase, EC 4.2.1.10
   H2O + 3-Dehydroshikimate ⇌ (-)-3-dehydroquinate  (intracellular)
   Genes: aroQ or MetaCyc_GJDB_4132_MONOMER

Subsystem: Phenylalanine, tyrosine and tryptophan biosynthesis